One subsystem of SR_RA_Cellulose (itsamit/BovineGut), a genome-scale metabolic model of an organism or community that the file does not name: 28 reactions and 31 genes.
The model file names no subsystems; reactions are grouped by the subsystem or pathway that their identifiers have in BiGG, VMH, KEGG or MetaCyc, so a group may be only a fragment of its pathway.

1. ATP:D-ribulose 5-phosphotransferase, EC 2.7.1.16, 2.7.1.47
   D-Ribulose + ATP <=> ADP + H+ + D-Ribulose5-phosphate  (c0sr)
   Genes: fig|6666666.1104745.peg.1988 or fig|6666666.1104745.peg.2733

2. L Arabinose aldose ketose isomerase, EC 5.3.1.4
   L-Arabinose <=> L-Ribulose  (c0sr)
   Genes: fig|6666666.1104745.peg.1989 or fig|6666666.1104745.peg.336 or fig|6666666.1104745.peg.389 or fig|6666666.1104745.peg.1529

3. ATP:L-ribulose 5-phosphotransferase, EC 2.7.1.16
   ATP + L-Ribulose <=> ADP + H+ + L-ribulose-5-phosphate  (c0sr)
   Genes: fig|6666666.1104745.peg.1988

4. L-ribulose-5-phosphate 4-epimerase, EC 5.1.3.4
   L-ribulose-5-phosphate <=> D-Xylulose5-phosphate  (c0sr)
   Genes: fig|6666666.1104745.peg.2067

5. L-ribulose-5-phosphate 3-epimerase, EC 5.-.-.-, 5.1.3.1, 5.1.3.22
   L-ribulose-5-phosphate <=> L-Xylulose 5-phosphate  (c0sr)
   Genes: fig|6666666.1104745.peg.2145

6. D xylose aldose ketose isomerase, EC 5.3.1.5
   Xylose <=> D-Lyxulose  (c0sr)
   Genes: fig|6666666.1104745.peg.2041

7. UTP:alpha-D-glucose-1-phosphate uridylyltransferase, EC 2.7.7.9
   UTP + Glucose-1-phosphate <=> PPi + UDP-glucose  (c0sr)
   Genes: fig|6666666.1104745.peg.1006

8. UDP glucose NAD plus 6 oxidoreductase, EC 1.1.1.22
   UDP-glucose + H2O + 2 NAD <=> UDPglucuronate + 2 NADH + 3 H+  (c0sr)
   Genes: fig|6666666.1104745.peg.188

9. 2-Dehydro-3-deoxy-D-gluconate:NAD+ 5-oxidoreductase, EC 1.1.1.125, 1.1.1.127
   2-keto-3-deoxygluconate + NAD <=> 2,5-Diketo-3-deoxy-D-gluconate + NADH + H+  (c0sr)
   Genes: fig|6666666.1104745.peg.2259 or fig|6666666.1104745.peg.2259

10. D Galacturonate aldose ketose isomerase, EC 5.3.1.12
   D-Galacturonate <=> D-Tagaturonate  (c0sr)
   Genes: fig|6666666.1104745.peg.2251 or fig|6666666.1104745.peg.121

11. D-Altronate:NAD+ 3-oxidoreductase, EC 1.1.1.58
   D-Altronate + NAD <=> NADH + H+ + D-Tagaturonate  (c0sr)
   Genes: fig|6666666.1104745.peg.2249

12. ATP L xylulose 1 phosphotransferase, EC 2.7.1.5
   L-Lyxulose + ATP <=> L-Xylulose 1-phosphate + ADP + H+  (c0sr)
   Genes: fig|6666666.1104745.peg.935

13. D glucuronate aldose ketose isomerase, EC 5.3.1.12
   Glucuronate <=> D-Fructuronate  (c0sr)
   Genes: fig|6666666.1104745.peg.121 or fig|6666666.1104745.peg.2251

14. ATP:D-ribulose 5-phosphotransferase, EC 2.7.1.16, 2.7.1.47
   D-Ribulose + ATP <=> ADP + H+ + D-Ribulose5-phosphate  (c0ra)
   Genes: fig|6666666.1104744.peg.3066

15. D xylose aldose ketose isomerase, EC 5.3.1.5
   Xylose <=> D-Lyxulose  (c0ra)
   Genes: fig|6666666.1104744.peg.2309

16. ATP:D-xylulose 5-phosphotransferase, EC 2.7.1.17
   D-Lyxulose + ATP <=> D-Xylulose5-phosphate + ADP + H+  (c0ra)
   Genes: fig|6666666.1104744.peg.3096

17. L-ribulose-5-phosphate 4-epimerase, EC 5.1.3.4
   L-ribulose-5-phosphate <=> D-Xylulose5-phosphate  (c0ra)
   Genes: fig|6666666.1104744.peg.3063 or fig|6666666.1104744.peg.23

18. D Galacturonate aldose ketose isomerase, EC 5.3.1.12
   D-Galacturonate <=> D-Tagaturonate  (c0ra)
   Genes: fig|6666666.1104744.peg.2348 or fig|6666666.1104744.peg.207

19. D-Altronate:NAD+ 3-oxidoreductase, EC 1.1.1.58
   D-Altronate + NAD <=> NADH + H+ + D-Tagaturonate  (c0ra)
   Genes: fig|6666666.1104744.peg.2350

20. D-Mannonate:NAD+ 5-oxidoreductase, EC 1.1.1.57
   D-Mannonate + NAD <=> D-Fructuronate + NADH + H+  (c0ra)
   Genes: fig|6666666.1104744.peg.204

21. D glucuronate aldose ketose isomerase, EC 5.3.1.12
   Glucuronate <=> D-Fructuronate  (c0ra)
   Genes: fig|6666666.1104744.peg.207 or fig|6666666.1104744.peg.2348

22. L-Arabitol:NADP+ 1-oxidoreductase, EC 1.1.1.21
   L-Lyxitol + NADP <=> NADPH + H+ + L-Arabinose  (c0ra)
   Genes: fig|6666666.1104744.peg.1414

23. L Arabinose aldose ketose isomerase, EC 5.3.1.4
   L-Arabinose <=> L-Ribulose  (c0ra)
   Genes: fig|6666666.1104744.peg.3106

24. ATP:L-ribulose 5-phosphotransferase, EC 2.7.1.16
   ATP + L-Ribulose <=> ADP + H+ + L-ribulose-5-phosphate  (c0ra)
   Genes: fig|6666666.1104744.peg.3066

25. D-mannonate hydro-lyase, EC 4.2.1.8
   D-Mannonate => H2O + 2-keto-3-deoxygluconate  (c0ra)
   Genes: fig|6666666.1104744.peg.208

26. 2-Dehydro-3-deoxy-D-gluconate:NAD+ 5-oxidoreductase, EC 1.1.1.125, 1.1.1.127
   2-keto-3-deoxygluconate + NAD <=> 2,5-Diketo-3-deoxy-D-gluconate + NADH + H+  (c0ra)
   Genes: fig|6666666.1104744.peg.2356 or fig|6666666.1104744.peg.2356

27. UTP:alpha-D-glucose-1-phosphate uridylyltransferase, EC 2.7.7.9
   UTP + Glucose-1-phosphate <=> UDP-glucose + PPi  (c0ra)

28. UDP glucose NAD plus 6 oxidoreductase, EC 1.1.1.22
   UDP-glucose + H2O + 2 NAD <=> UDPglucuronate + 2 NADH + 3 H+  (c0ra)
   Genes: fig|6666666.1104744.peg.441 or fig|6666666.1104744.peg.4159

Genes: fig|6666666.1104745.peg.188, fig|6666666.1104745.peg.2067, fig|6666666.1104745.peg.1988, fig|6666666.1104745.peg.2733, fig|6666666.1104745.peg.1989, fig|6666666.1104745.peg.336, fig|6666666.1104745.peg.389, fig|6666666.1104745.peg.1529, fig|6666666.1104745.peg.2041, fig|6666666.1104745.peg.1006, fig|6666666.1104745.peg.2259, fig|6666666.1104745.peg.2251, fig|6666666.1104745.peg.121, fig|6666666.1104745.peg.2249, fig|6666666.1104745.peg.935, fig|6666666.1104745.peg.2145, fig|6666666.1104744.peg.441, fig|6666666.1104744.peg.4159, fig|6666666.1104744.peg.3096, fig|6666666.1104744.peg.3063, fig|6666666.1104744.peg.23, fig|6666666.1104744.peg.3066, fig|6666666.1104744.peg.3106, fig|6666666.1104744.peg.2309, fig|6666666.1104744.peg.2356, fig|6666666.1104744.peg.2348, fig|6666666.1104744.peg.207, fig|6666666.1104744.peg.2350, fig|6666666.1104744.peg.204, fig|6666666.1104744.peg.1414, fig|6666666.1104744.peg.208

Subsystem: Pentose and glucuronate interconversions